KBase model GCF_001518815.1: Glutathione metabolism
Organism: Pseudomonas oryzihabitans
6 reactions and 10 genes.
The model file names no subsystems; reactions are grouped by the subsystem or pathway that their identifiers have in BiGG, VMH, KEGG or MetaCyc, so a group may be only a fragment of its pathway.

reaction | equation | compartment | EC | gene rule | PMID
rxn00351_c0: gamma-L-Glutamyl-L-cysteine:glycine ligase (ADP-forming) | ATP + Glycine + gamma-Glutamylcysteine => ADP + Phosphate + GSH + H+ | cytosol | 6.3.2.3 | APT59_RS03395 | -
rxn00205_c0: Glutathione:hydrogen-peroxide oxidoreductase | H2O2 + 2 GSH => 2 H2O + Oxidized glutathione | cytosol | 1.11.1.9 | APT59_RS18675 and APT59_RS09145 | -
rxn00086_c0: glutathione:NADP+ oxidoreductase | NADP + 2 GSH <=> NADPH + H+ + Oxidized glutathione | cytosol | 1.6.4.2, 1.8.1.7 | APT59_RS10290 | -
rxn00350_c0: glutathione gamma-glutamylaminopeptidase | H2O + GSH <=> L-Glutamate + Cys-Gly | cytosol | 2.3.2.2, 3.4.19.13 | APT59_RS11445 and APT59_RS12455 | -
rxn00646_c0: L-Glutamate:L-cysteine gamma-ligase (ADP-forming) | ATP + L-Glutamate + L-Cysteine => ADP + Phosphate + H+ + gamma-Glutamylcysteine | cytosol | 6.3.2.2 | APT59_RS20220 | -
rxn00650_c0: L-cysteinylglycine dipeptidase | H2O + Cys-Gly <=> Glycine + L-Cysteine | cytosol | 3.4.11.1, 3.4.11.2, 3.4.11.23 | APT59_RS06115 or APT59_RS05055 or APT59_RS08160 | -